Amino Acid Metabolism in Prevotella dentasini JCM 15908
Subsystem of EMBL GEMs Prevotella dentasini JCM 15908, a genome-scale metabolic model of Prevotella dentasini JCM 15908. It holds 3 reactions and 3 genes.
The model file names no subsystems; reactions are grouped by the subsystem or pathway that their identifiers have in BiGG, VMH, KEGG or MetaCyc, so a group may be only a fragment of its pathway.

reaction | equation | compartment | EC | gene rule | PMID
CSPMDDH: Carboxyspermidine dehydrogenase | L-Aspartate 4-semialdehyde + H+ + NADPH + Putrescine -> H2O + NADP+ + Carboxyspermidine | cytosol | 1.5.1.43 | - | -
CSPMDDC: Carboxynorspermidine decarboxylase | H+ + Carboxyspermidine -> CO2 + Spermidine | cytosol | 4.1.1.96 | WP_025003153.1 | -
PLPS: Pyridoxal-5-phosphate synthase | Glyceraldehyde 3-phosphate + L-Glutamine + Alpha-D-Ribose 5-phosphate -> L-Glutamate + H+ + 3 H2O + Phosphate + Pyridoxal 5'-phosphate | cytosol | - | WP_025001797.1 and WP_025001798.1 | -

Genes: WP_025003153.1, WP_025001797.1, WP_025001798.1